2-methyl-branched fatty acid beta-oxidation in an organism or community that the file does not name
Subsystem of filtered-Reactions.tbl (DriesClose/Validation-PaRMMoSaHN), a genome-scale metabolic model of an organism or community that the file does not name. It holds 19 reactions and 2 genes.

- CoA + 3-Oxoadipyl-CoA => Acetyl-CoA + Succinyl-CoA in the cytosol. Succinyl-CoA:acetyl-CoA C-acyltransferase (EC 2.3.1.9, 2.3.1.16), encoded by MAHDIM_08525 or MAHDIM_10125.
- Acetyl-CoA + Propionyl-CoA <=> CoA + 2-Methylacetoacetyl-CoA in the cytosol. acetyl-CoA:propanoyl-CoA 2-C-acetyltransferase (EC 2.3.1.9, 2.3.1.16), encoded by MAHDIM_08525 or MAHDIM_10125.
- Acetyl-CoA + Butyryl-CoA <=> CoA + 3-Oxohexanoyl-CoA in the cytosol. butanoyl-CoA:acetyl-CoA C-butanoyltransferase (EC 2.3.1.9, 2.3.1.16), encoded by MAHDIM_08525 or MAHDIM_10125.
- Acetyl-CoA + Octanoyl-CoA <=> CoA + 3-Oxodecanoyl-CoA in the cytosol. Octanoyl-CoA:acetyl-CoA C-acyltransferase (EC 2.3.1.9, 2.3.1.16), encoded by MAHDIM_08525 or MAHDIM_10125.
- Acetyl-CoA + Myristoyl-CoA <=> CoA + 3-Oxopalmitoyl-CoA in the cytosol. myristoyl-CoA:acetylCoA C-myristoyltransferase (EC 2.3.1.9, 2.3.1.16), encoded by MAHDIM_08525 or MAHDIM_10125.
- Acetyl-CoA + Decanoyl-CoA <=> CoA + 3-Oxododecanoyl-CoA in the cytosol. Decanoyl-CoA:acetyl-CoA C-acyltransferase (EC 2.3.1.9, 2.3.1.16), encoded by MAHDIM_08525 or MAHDIM_10125.
- Acetyl-CoA + Hexanoyl-CoA <=> CoA + 3-Oxooctanoyl-CoA in the cytosol. Hexanoyl-CoA:acetyl-CoA C-acyltransferase (EC 2.3.1.9, 2.3.1.16), encoded by MAHDIM_08525 or MAHDIM_10125.
- CoA + Benzoyl acetyl-CoA <=> H+ + Acetyl-CoA + Benzoyl-CoA in the cytosol. rxn03796 (EC 2.3.1.9, 2.3.1.16), encoded by MAHDIM_08525 or MAHDIM_10125.
- Acetyl-CoA + Acyl-CoA <=> CoA + 3-Oxoacyl-CoA in the cytosol. Acyl-CoA:acetyl-CoA C-acyltransferase (EC 2.3.1.9, 2.3.1.16), encoded by MAHDIM_08525 or MAHDIM_10125.
- Acetyl-CoA + Lauroyl-CoA <=> CoA + 3-Oxotetradecanoyl-CoA in the cytosol. Lauroyl-CoA:acetyl-CoA C-acyltransferase (EC 2.3.1.9, 2.3.1.16), encoded by MAHDIM_08525 or MAHDIM_10125.
- Acetyl-CoA + OPC6-CoA <=> CoA + 3-Oxo-OPC8-CoA in the cytosol. rxn07681 (EC 2.3.1.9, 2.3.1.16), encoded by MAHDIM_08525 or MAHDIM_10125.
- Acetyl-CoA + OPC4-CoA <=> CoA + 3-Oxo-OPC6-CoA in the cytosol. rxn07685 (EC 2.3.1.9, 2.3.1.16), encoded by MAHDIM_08525 or MAHDIM_10125.
- Acetyl-CoA + (+)-7-Isojasmonic acid CoA <=> CoA + 3-Oxo-OPC4-CoA in the cytosol. rxn07689 (EC 2.3.1.9, 2.3.1.16), encoded by MAHDIM_08525 or MAHDIM_10125.
- Acetyl-CoA + (4Z,7Z,10Z,13Z,16Z,19Z)-Docosahexaenoyl-CoA <=> CoA + (6Z,9Z,12Z,15Z,18Z,21Z)-3-Oxotetracosahexa-6,9,12,15,18,21-enoyl-CoA in the cytosol. rxn07727 (EC 2.3.1.9, 2.3.1.16), encoded by MAHDIM_08525 or MAHDIM_10125.
- Acetyl-CoA + (4Z,7Z,10Z,13Z,16Z)-Docosapentaenoyl-CoA <=> CoA + (6Z,9Z,12Z,15Z,18Z)-3-Oxotetracosapenta-6,9,12,15,18-enoyl-CoA in the cytosol. rxn07743 (EC 2.3.1.9, 2.3.1.16), encoded by MAHDIM_08525 or MAHDIM_10125.
- CoA + 7-Methyl-3-oxo-6-octenoyl-CoA <=> Acetyl-CoA + 5-Methylhex-4-enoyl-CoA in the cytosol. 7-methyl-3-oxo-6-octenoyl-CoA:acetyl-CoA C-acyltransferase (EC 2.3.1.9, 2.3.1.16), encoded by MAHDIM_08525 or MAHDIM_10125.
- CoA + 5-Methyl-3-oxo-4-hexenoyl-CoA <=> H+ + Acetyl-CoA + Dimethylacryloyl-CoA in the cytosol. 3-methylcrotonyl-CoA:acetyl-CoA C-acyltransferase (EC 2.3.1.9, 2.3.1.16), encoded by MAHDIM_08525 or MAHDIM_10125.
- CoA + 3alpha,7alpha-Dihydroxy-5beta-24-oxocholestanoyl-CoA => Propionyl-CoA + Chenodeoxyglycocholoyl-CoA in the cytosol. acetyl-CoA C-acyltransferase, putative / 3-ketoacyl-CoA thiolase, putative (EC 2.3.1.9, 2.3.1.16), encoded by MAHDIM_08525 or MAHDIM_10125.
- CoA + 3-Oxostearoyl-CoA => H+ + Acetyl-CoA + Palmitoyl-CoA in the cytosol. 3-ketoacyl-CoA thiolase (EC 2.3.1.9, 2.3.1.16), encoded by MAHDIM_08525 or MAHDIM_10125.